Pathway: beta-Alanine metabolism - Brucella sp. JSBI001
KEGG pathway bruc00410
Organism: Brucella sp. JSBI001 (Prokaryotes > Bacteria > Alphaproteobacteria > Brucella)
Projected from a reference pathway through KEGG orthologs, so not all of it need apply to this organism.
Only part of this genome's gene assignments is listed here.
Class: Metabolism > Metabolism of other amino acids

## Pyrimidine degradation, uracil => beta-alanine, thymine => 3-aminoisobutanoate (module M00046, complete in this genome)
(1) Uracil <=> 5,6-Dihydrouracil. 5,6-Dihydrouracil + NAD+ <=> Uracil + NADH + H+ (R00977, EC 1.3.1.1). Catalysed by dihydropyrimidine dehydrogenase (NAD+) subunit PreA: preA (LJ361_01600).
(2) 5,6-Dihydrouracil <=> 3-Ureidopropionate. 5,6-Dihydrouracil + H2O <=> 3-Ureidopropionate (R02269, EC 3.5.2.2). Catalysed by dihydropyrimidinase: hydA (LJ361_01510).
(3) 3-Ureidopropionate <=> beta-Alanine. 3-Ureidopropionate + H2O <=> beta-Alanine + CO2 + Ammonia (R00905, EC 3.5.1.6). Catalysed by beta-ureidopropionase / N-carbamoyl-L-amino-acid hydrolase: LJ361_01515.
(4) New starting compound: Thymine => (R)-5,6-Dihydrothymine. (R)-5,6-Dihydrothymine + NAD+ <=> Thymine + NADH + H+ (R11026, EC 1.3.1.1). Catalysed by dihydropyrimidine dehydrogenase (NAD+) subunit PreA: preA.
(5) (R)-5,6-Dihydrothymine => (R)-3-Ureidoisobutyrate. (R)-5,6-Dihydrothymine + H2O <=> (R)-3-Ureidoisobutyrate (R03055, EC 3.5.2.2). Catalysed by dihydropyrimidinase: hydA.
(6) (R)-3-Ureidoisobutyrate => (R)-3-Amino-2-methylpropanoate. (R)-3-Ureidoisobutyrate + H2O <=> (R)-3-Amino-2-methylpropanoate + CO2 + Ammonia (R04666, EC 3.5.1.6). Catalysed by beta-ureidopropionase / N-carbamoyl-L-amino-acid hydrolase: LJ361_01515.

## Further reactions
Propenoyl-CoA <=> 3-Hydroxypropionyl-CoA. 3-Hydroxypropionyl-CoA <=> Propenoyl-CoA + H2O (R03045, EC 4.2.1.17). Catalysed by enoyl-CoA hydratase: LJ361_22970.
beta-Alanine => Pantothenate. ATP + (R)-Pantoate + beta-Alanine <=> AMP + Diphosphate + Pantothenate (R02473, EC 6.3.2.1). Catalysed by pantoate--beta-alanine ligase: panC (LJ361_01900).
3-Aminopropanal => beta-Alanine. 3-Aminopropanal + NAD+ + H2O <=> beta-Alanine + NADH + H+ (R00904, EC 1.2.1.3). Catalysed by aldehyde dehydrogenase (NAD+): LJ361_09420, LJ361_10530.
4-Aminobutyraldehyde => 4-Aminobutanoate. 4-Aminobutyraldehyde + NAD+ + H2O <=> 4-Aminobutanoate + NADH + H+ (R02549, EC 1.2.1.3). Catalysed by aldehyde dehydrogenase (NAD+): LJ361_09420, LJ361_10530.

## Modules complete in this genome
Pyrimidine degradation, uracil => beta-alanine, thymine => 3-aminoisobutanoate (M00046)
